8-amino-7-oxononanoate biosynthesis IV in Serinicoccus marinus
Subsystem of Serinicoccus-marinus (paromita98/RECONSTRUCTION-OF-GENOME-SCALE-METABOLIC-MODEL), a genome-scale metabolic model of Serinicoccus marinus. It holds 40 reactions and 5 genes.

reaction | equation | compartment | EC | gene rule | PMID
rxn02297_c0: 6-Carboxyhexanoyl-CoA:L-alanine C-carboxyhexanoyltransferase (decarboxylating) | H+ + L-Alanine + Pimeloyl-CoA → CO2 + CoA + 8-Amino-7-oxononanoate | cytosol | 2.3.1.47 | NZ_CP043808_1_739719_738628 | -
rxn05324_c0: Dodecanoyl-[acyl-carrier protein]:malonyl-CoA C-acyltransferase(decarboxylating, oxoacyl- and enoyl-reducing) | H+ + NADH + (2E)-Dodecenoyl-[acp] → NAD + Dodecanoyl-ACP | cytosol | 2.3.1.86 | NZ_CP043808_1_105929_107392 or NZ_CP043808_1_2447651_2446158 or NZ_CP043808_1_2898761_2900296 | -
rxn05329_c0: (3R)-3-Hydroxybutanoyl-[acyl-carrier-protein] hydro-lyase | (R)-3-Hydroxybutanoyl-[acyl-carrier protein] → H2O + But-2-enoyl-[acyl-carrier protein] | cytosol | 4.2.1.59, 4.2.1.58, 4.2.1.60, 4.2.1.61 | - | -
rxn05322_c0: Butyryl-[acyl-carrier protein]:malonyl-CoA C-acyltransferase(decarboxylating, oxoacyl- and enoyl-reducing) | H+ + NADH + But-2-enoyl-[acyl-carrier protein] → NAD + Butyryl-ACP | cytosol | 2.3.1.86 | NZ_CP043808_1_105929_107392 or NZ_CP043808_1_2447651_2446158 or NZ_CP043808_1_2898761_2900296 | -
rxn07981_c0: 3-hydroxyacyl-[acyl-carrier-protein] dehydratase (n-C4:0) | (R)-3-Hydroxyacyl-[acyl-carrier protein] ⇌ H2O + But-2-enoyl-[acyl-carrier protein] | cytosol | 4.2.1.59, 4.2.1.58, 4.2.1.60, 4.2.1.61 | - | -
rxn05330_c0: (3R)-3-Hydroxybutanoyl-[acyl-carrier-protein] hydro-lyase | D-3-Hydroxyhexanoyl-[acp] ⇌ H2O + (2E)-Hexenoyl-[acp] | cytosol | 2.3.1.86 | NZ_CP043808_1_105929_107392 or NZ_CP043808_1_2447651_2446158 or NZ_CP043808_1_2898761_2900296 | -
rxn05326_c0: Hexanoyl-[acyl-carrier protein]:malonyl-CoA C-acyltransferase(decarboxylating, oxoacyl- and enoyl-reducing) | H+ + NADH + (2E)-Hexenoyl-[acp] → NAD + Hexanoyl-ACP | cytosol | 2.3.1.86 | NZ_CP043808_1_105929_107392 or NZ_CP043808_1_2447651_2446158 or NZ_CP043808_1_2898761_2900296 | -
rxn05332_c0: (3R)-3-Hydroxypalmitoyl-[acyl-carrier-protein] hydro-lyase | R-3-hydroxypalmitoyl-acyl-carrierprotein- ⇌ H2O + (2E)-Hexadecenoyl-[acp] | cytosol | 2.3.1.86 | NZ_CP043808_1_105929_107392 or NZ_CP043808_1_2447651_2446158 or NZ_CP043808_1_2898761_2900296 | -
rxn05328_c0: Hexadecanoyl-[acyl-carrier protein]:malonyl-CoA C-acyltransferase(decarboxylating, oxoacyl- and enoyl-reducing) | H+ + NADH + (2E)-Hexadecenoyl-[acp] → NAD + hexadecanoyl-acp | cytosol | 2.3.1.86 | NZ_CP043808_1_105929_107392 or NZ_CP043808_1_2447651_2446158 or NZ_CP043808_1_2898761_2900296 | -
rxn08392_c0: trans hexadecenoyl-[acp] reductase | H+ + NADH + (2E)-Hexadecenoyl-[acp] → NAD + Palmitoyl-ACP | cytosol | 1.3.1.9 | - | -
rxn05334_c0: (3R)-3-Hydroxybutanoyl-[acyl-carrier-protein] hydro-lyase | (R)-3-Hydroxyoctanoyl-[acyl-carrier protein] → H2O + (2E)-Octenoyl-[acp] | cytosol | 2.3.1.86 | NZ_CP043808_1_105929_107392 or NZ_CP043808_1_2447651_2446158 or NZ_CP043808_1_2898761_2900296 | -
rxn05325_c0: Octanoyl-[acyl-carrier protein]:malonyl-CoA C-acyltransferase(decarboxylating, oxoacyl- and enoyl-reducing) | H+ + NADH + (2E)-Octenoyl-[acp] → NAD + Octanoyl-ACP | cytosol | 2.3.1.86 | NZ_CP043808_1_105929_107392 or NZ_CP043808_1_2447651_2446158 or NZ_CP043808_1_2898761_2900296 | -
rxn05335_c0: (3R)-3-Hydroxypalmitoyl-[acyl-carrier-protein] hydro-lyase | HMA ⇌ H2O + (2E)-Tetradecenoyl-[acp] | cytosol | 2.3.1.86 | NZ_CP043808_1_105929_107392 or NZ_CP043808_1_2447651_2446158 or NZ_CP043808_1_2898761_2900296 | -
rxn05323_c0: Tetradecanoyl-[acyl-carrier protein]:malonyl-CoA C-acyltransferase(decarboxylating, oxoacyl- and enoyl-reducing) | H+ + NADH + (2E)-Tetradecenoyl-[acp] → NAD + Myristoyl-ACP | cytosol | 2.3.1.86 | NZ_CP043808_1_105929_107392 or NZ_CP043808_1_2447651_2446158 or NZ_CP043808_1_2898761_2900296 | -
rxn05336_c0: (3R)-3-Hydroxypalmitoyl-[acyl-carrier-protein]:NADP+ oxidoreductase | NADP + R-3-hydroxypalmitoyl-acyl-carrierprotein- ⇌ H+ + NADPH + 3-oxohexadecanoyl-acp | cytosol | 2.3.1.86 | NZ_CP043808_1_105929_107392 or NZ_CP043808_1_1749293_1748589 or NZ_CP043808_1_2447651_2446158 or NZ_CP043808_1_2898761_2900296 | -
rxn05337_c0: (3R)-3-Hydroxyhexanoyl-[acyl-carrier-protein]:NADP+ oxidoreductase | NADP + D-3-Hydroxyhexanoyl-[acp] ⇌ H+ + NADPH + 3-Oxohexanoyl-[acp] | cytosol | 2.3.1.86 | NZ_CP043808_1_105929_107392 or NZ_CP043808_1_1749293_1748589 or NZ_CP043808_1_2447651_2446158 or NZ_CP043808_1_2898761_2900296 | -
rxn05338_c0: (3R)-3-Hydroxydecanoyl-[acyl-carrier-protein]:NADP+ oxidoreductase | H+ + NADPH + 3-oxodecanoyl-acp → NADP + (R)-3-Hydroxydecanoyl-[acyl-carrier protein] | cytosol | 2.3.1.86 | NZ_CP043808_1_105929_107392 or NZ_CP043808_1_1749293_1748589 or NZ_CP043808_1_2447651_2446158 or NZ_CP043808_1_2898761_2900296 | -
rxn05333_c0: (3R)-3-Hydroxybutanoyl-[acyl-carrier-protein] hydro-lyase | (R)-3-Hydroxydecanoyl-[acyl-carrier protein] ⇌ H2O + (2E)-Decenoyl-[acp] | cytosol | 2.3.1.86 | NZ_CP043808_1_105929_107392 or NZ_CP043808_1_2447651_2446158 or NZ_CP043808_1_2898761_2900296 | -
rxn05327_c0: Decanoyl-[acyl-carrier protein]:malonyl-CoA C-acyltransferase(decarboxylating, oxoacyl- and enoyl-reducing) | H+ + NADH + (2E)-Decenoyl-[acp] → NAD + Decanoyl-ACP | cytosol | 2.3.1.86 | NZ_CP043808_1_105929_107392 or NZ_CP043808_1_2447651_2446158 or NZ_CP043808_1_2898761_2900296 | -
rxn05339_c0: (3R)-3-Hydroxybutanoyl-[acyl-carrier protein]:NADP+ oxidoreductase | NADP + (R)-3-Hydroxybutanoyl-[acyl-carrier protein] ⇌ H+ + NADPH + Acetoacetyl-ACP | cytosol | 2.3.1.86 | NZ_CP043808_1_105929_107392 or NZ_CP043808_1_1749293_1748589 or NZ_CP043808_1_2447651_2446158 or NZ_CP043808_1_2898761_2900296 | -
rxn05340_c0: (3R)-3-Hydroxydodecanoyl-[acyl-carrier-protein]:NADP+ oxidoreductase | NADP + D-3-Hydroxydodecanoyl-[acp] ⇌ H+ + NADPH + 3-oxododecanoyl-acp | cytosol | 2.3.1.86 | NZ_CP043808_1_105929_107392 or NZ_CP043808_1_1749293_1748589 or NZ_CP043808_1_2447651_2446158 or NZ_CP043808_1_2898761_2900296 | -
rxn05341_c0: (3R)-3-Hydroxyoctanoyl-[acyl-carrier-protein]:NADP+ oxidoreductase | NADP + (R)-3-Hydroxyoctanoyl-[acyl-carrier protein] ⇌ H+ + NADPH + 3-oxooctanoyl-acp | cytosol | 2.3.1.86 | NZ_CP043808_1_105929_107392 or NZ_CP043808_1_1749293_1748589 or NZ_CP043808_1_2447651_2446158 or NZ_CP043808_1_2898761_2900296 | -
rxn05342_c0: (3R)-3-Hydroxytetradecanoyl-[acyl-carrier-protein]:NADP+ oxidoreductase | NADP + HMA ⇌ H+ + NADPH + 3-oxotetradecanoyl-acp | cytosol | 2.3.1.86 | NZ_CP043808_1_105929_107392 or NZ_CP043808_1_1749293_1748589 or NZ_CP043808_1_2447651_2446158 or NZ_CP043808_1_2898761_2900296 | -
rxn05994_c0: acyl-[acyl-carrier-protein]:NAD+ oxidoreductase | H+ + NADH + trans-2,3-Dehydroacyl-[acyl-carrier protein] → NAD + Acyl-[acyl-carrier protein] | cytosol | 1.3.1.9 | - | -
rxn06698_c0: (3R)-3-Hydroxypalmitoyl-[acyl-carrier protein] hydro-lyase | R-3-hydroxypalmitoyl-acyl-carrierprotein- ⇌ H2O + 2-Hexadecenoyl-[acyl-carrier protein] | cytosol | 4.2.1.59, 4.2.1.58, 4.2.1.60, 4.2.1.61 | - | -
rxn07579_c0: rxn07579 | H+ + NADH + (2E)-Octadecenoyl-[acp] → NAD + Stearoyl-[acyl-carrier protein] | cytosol | 1.3.1.9 | - | -
rxn07987_c0: 3-oxoacyl-[acyl-carrier-protein] reductase (n-C12:1) | H+ + NADPH + 3-oxo-cis-dodec-5-enoyl-[acyl-carrier protein] ⇌ NADP + (R)-3-hydroxy-cis-dodec-5-enoyl-[acyl-carrier protein] | cytosol | 1.1.1.100 | NZ_CP043808_1_1749293_1748589 | -
rxn07976_c0: 3-hydroxyacyl-[acyl-carrier-protein] dehydratase (n-C12:1) | (R)-3-hydroxy-cis-dodec-5-enoyl-[acyl-carrier protein] → H2O + trans-3-cis-5-dodecenoyl-[acyl-carrier protein] | cytosol | 4.2.1.59, 4.2.1.58, 4.2.1.60, 4.2.1.61 | - | -
rxn08386_c0: enoyl-[acyl-carrier-protein] reductase (NADH) (n-C12:1) | H+ + NADH + trans-3-cis-5-dodecenoyl-[acyl-carrier protein] ⇌ NAD + cis-dodec-5-enoyl-[acyl-carrier protein] | cytosol | 1.3.1.9 | - | -
rxn07989_c0: 3-oxoacyl-[acyl-carrier-protein] reductase (n-C14:1) | H+ + NADPH + 3-oxo-cis-myristol-7-eoyl-[acyl-carrier protein] ⇌ NADP + (R)-3-hydroxy-cis-myristol-7-eoyl-[acyl-carrier protein] | cytosol | 1.1.1.100 | NZ_CP043808_1_1749293_1748589 | -
rxn07977_c0: 3-hydroxyacyl-[acyl-carrier-protein] dehydratase (n-C14:1) | (R)-3-hydroxy-cis-myristol-7-eoyl-[acyl-carrier protein] → H2O + trans-3-cis-7-myristoleoyl-[acyl-carrier protein] | cytosol | 4.2.1.59, 4.2.1.58, 4.2.1.60, 4.2.1.61 | - | -
rxn08390_c0: enoyl-[acyl-carrier-protein] reductase (NADH) (n-C14:1) | H+ + NADH + trans-3-cis-7-myristoleoyl-[acyl-carrier protein] ⇌ NAD + Tetradecenoyl-ACP | cytosol | 1.3.1.9 | - | -
rxn07991_c0: 3-oxoacyl-[acyl-carrier-protein] reductase (n-C16:1) | H+ + NADPH + 3-oxo-cis-palm-9-eoyl-[acyl-carrier protein] ⇌ NADP + (R)-3-hydroxy-cis-palm-9-eoyl-[acyl-carrier protein] | cytosol | 1.1.1.100 | NZ_CP043808_1_1749293_1748589 | -
rxn07978_c0: 3-hydroxyacyl-[acyl-carrier-protein] dehydratase (n-C16:1) | (R)-3-hydroxy-cis-palm-9-eoyl-[acyl-carrier protein] → H2O + trans-3-cis-9-palmitoleoyl-[acyl-carrier protein] | cytosol | 4.2.1.59, 4.2.1.58, 4.2.1.60, 4.2.1.61 | - | -
rxn08394_c0: enoyl-[acyl-carrier-protein] reductase (NADH) (n-C16:1) | H+ + NADH + trans-3-cis-9-palmitoleoyl-[acyl-carrier protein] ⇌ NAD + Hexadecenoyl-ACP | cytosol | 1.3.1.9 | - | -
rxn07992_c0: 3-oxoacyl-[acyl-carrier-protein] reductase (n-C18:0) | H+ + NADPH + 3-Oxooctadecanoyl-[acyl-carrier protein] ⇌ NADP + R-3-Hydroxyoctadecanoyl-acyl-carrierprotein- | cytosol | 1.1.1.100 | NZ_CP043808_1_1749293_1748589 | -
rxn07979_c0: 3-hydroxyacyl-[acyl-carrier-protein] dehydratase (n-C18:0) | R-3-Hydroxyoctadecanoyl-acyl-carrierprotein- → H2O + trans-octadec-2-enoyl-[acyl-carrier protein] | cytosol | 4.2.1.59, 4.2.1.58, 4.2.1.60, 4.2.1.61 | - | -
rxn07993_c0: 3-oxoacyl-[acyl-carrier-protein] reductase (n-C18:1) | H+ + NADPH + 3-oxo-cis-vacc-11-enoyl-[acyl-carrier protein] ⇌ NADP + (R)-3-hydroxy-cis-vacc-11-enoyl-[acyl-carrier protein] | cytosol | 1.1.1.100 | NZ_CP043808_1_1749293_1748589 | -
rxn07980_c0: 3-hydroxyacyl-[acyl-carrier-protein] dehydratase (n-C18:1) | (R)-3-hydroxy-cis-vacc-11-enoyl-[acyl-carrier protein] → H2O + trans-3-cis-11-vacceoyl-[acyl-carrier protein] | cytosol | 4.2.1.59, 4.2.1.58, 4.2.1.60, 4.2.1.61 | - | -
rxn08398_c0: enoyl-[acyl-carrier-protein] reductase (NADH) (n-C18:1) | H+ + NADH + trans-3-cis-11-vacceoyl-[acyl-carrier protein] ⇌ NAD + Octadecenoyl-ACP | cytosol | 1.3.1.9 | - | -